iEco1053_core (laurashub/BMI206IndividualProject): Cell Envelope Biosynthesis
Organism: an organism or community that the file does not name
126 reactions and 44 genes.

reaction | equation | compartment | EC | gene rule | PMID
r_3OAR40: 3-oxoacyl-[acyl-carrier-protein] reductase (n-C4:0) | Acetoacetyl-ACP + H+ + NADPH <=> (3R)-3-Hydroxyacyl-[acyl-carrier protein] + NADP+ | cytosol | 1.1.1.100 | ABEe74 | -
r_3HAD40: 3-hydroxyacyl-[acyl-carrier-protein] dehydratase (n-C4:0) | (3R)-3-Hydroxyacyl-[acyl-carrier protein] => But-2-enoyl-[acyl-carrier protein] + H2O | cytosol | 4.2.1.58 | (ABEc9d) or (ABE265) | -
r_EAR40X: enoyl-[acyl-carrier-protein] reductase (NADH) (n-C4:0) | But-2-enoyl-[acyl-carrier protein] + H+ + NADH => Butyryl-ACP (n-C4:0ACP) + NAD+ | cytosol | 1.3.1.9 | ABE10e7 | -
r_3OAS60: 3-oxoacyl-[acyl-carrier-protein] synthase (n-C6:0) | Butyryl-ACP (n-C4:0ACP) + H+ + Malonyl-(acyl-carrier protein) => 3-Oxohexanoyl-[acyl-carrier protein] + acyl carrier protein + CO2 | cytosol | 2.3.1.41 | (ABE1dfb) or (ABEe79) | -
r_3OAR60: 3-oxoacyl-[acyl-carrier-protein] reductase (n-C6:0) | 3-Oxohexanoyl-[acyl-carrier protein] + H+ + NADPH <=> (R)-3-Hydroxyhexanoyl-[acyl-carrier protein] + NADP+ | cytosol | 1.1.1.100 | ABEe74 | -
r_3HAD60: 3-hydroxyacyl-[acyl-carrier-protein] dehydratase (n-C6:0) | (R)-3-Hydroxyhexanoyl-[acyl-carrier protein] => H2O + trans-Hex-2-enoyl-[acyl-carrier protein] | cytosol | 4.2.1.58 | (ABEc9d) or (ABE265) | -
r_EAR60X: enoyl-[acyl-carrier-protein] reductase (NADH) (n-C6:0) | H+ + NADH + trans-Hex-2-enoyl-[acyl-carrier protein] => Hexanoyl-ACP (n-C6:0ACP) + NAD+ | cytosol | 1.3.1.9 | ABE10e7 | -
r_3OAS80: 3-oxoacyl-[acyl-carrier-protein] synthase (n-C8:0) | H+ + Hexanoyl-ACP (n-C6:0ACP) + Malonyl-(acyl-carrier protein) => 3-Oxooctanoyl-[acyl-carrier protein] + acyl carrier protein + CO2 | cytosol | 2.3.1.41 | (ABE1dfb) or (ABEe79) | -
r_3OAR80: 3-oxoacyl-[acyl-carrier-protein] reductase (n-C8:0) | 3-Oxooctanoyl-[acyl-carrier protein] + H+ + NADPH <=> (R)-3-Hydroxyoctanoyl-[acyl-carrier protein] + NADP+ | cytosol | 1.1.1.100 | ABEe74 | -
r_3HAD80: 3-hydroxyacyl-[acyl-carrier-protein] dehydratase (n-C8:0) | (R)-3-Hydroxyoctanoyl-[acyl-carrier protein] => H2O + trans-Oct-2-enoyl-[acyl-carrier protein] | cytosol | 4.2.1.58 | (ABEc9d) or (ABE265) | -
r_EAR80X: enoyl-[acyl-carrier-protein] reductase (NADH) (n-C8:0) | H+ + NADH + trans-Oct-2-enoyl-[acyl-carrier protein] => NAD+ + Octanoyl-ACP (n-C8:0ACP) | cytosol | 1.3.1.9 | ABE10e7 | -
r_3OAS100: 3-oxoacyl-[acyl-carrier-protein] synthase (n-C10:0) | H+ + Malonyl-(acyl-carrier protein) + Octanoyl-ACP (n-C8:0ACP) => 3-Oxodecanoyl-[acyl-carrier protein] + acyl carrier protein + CO2 | cytosol | 2.3.1.41 | (ABE1dfb) or (ABEe79) | -
r_3OAR100: 3-oxoacyl-[acyl-carrier-protein] reductase (n-C10:0) | 3-Oxodecanoyl-[acyl-carrier protein] + H+ + NADPH <=> (R)-3-Hydroxydecanoyl-[acyl-carrier protein] + NADP+ | cytosol | 1.1.1.100 | ABEe74 | -
r_3HAD100: 3-hydroxyacyl-[acyl-carrier-protein] dehydratase (n-C10:0) | (R)-3-Hydroxydecanoyl-[acyl-carrier protein] => H2O + trans-Dec-2-enoyl-[acyl-carrier protein] | cytosol | 4.2.1.60 | (ABEc9d) or (ABE265) | -
r_EAR100X: enoyl-[acyl-carrier-protein] reductase (NADH) (n-C10:0) | H+ + NADH + trans-Dec-2-enoyl-[acyl-carrier protein] => Decanoyl-ACP (n-C10:0ACP) + NAD+ | cytosol | 1.3.1.9 | ABE10e7 | -
r_3OAS120: 3-oxoacyl-[acyl-carrier-protein] synthase (n-C12:0) | Decanoyl-ACP (n-C10:0ACP) + H+ + Malonyl-(acyl-carrier protein) => 3-Oxododecanoyl-[acyl-carrier protein] + acyl carrier protein + CO2 | cytosol | 2.3.1.41 | (ABE1dfb) or (ABEe79) | -
r_3OAR120: 3-oxoacyl-[acyl-carrier-protein] reductase (n-C12:0) | 3-Oxododecanoyl-[acyl-carrier protein] + H+ + NADPH <=> (R)-3-Hydroxydodecanoyl-[acyl-carrier protein] + NADP+ | cytosol | 1.1.1.100 | ABEe74 | -
r_3HAD120: 3-hydroxyacyl-[acyl-carrier-protein] dehydratase (n-C12:0) | (R)-3-Hydroxydodecanoyl-[acyl-carrier protein] => H2O + trans-Dodec-2-enoyl-[acyl-carrier protein] | cytosol | 4.2.1.61 | (ABEc9d) or (ABE265) | -
r_EAR120X: enoyl-[acyl-carrier-protein] reductase (NADH) (n-C12:0) | H+ + NADH + trans-Dodec-2-enoyl-[acyl-carrier protein] => Dodecanoyl-ACP (n-C12:0ACP) + NAD+ | cytosol | 1.3.1.9 | ABE10e7 | -
r_3OAS140: 3-oxoacyl-[acyl-carrier-protein] synthase (n-C14:0) | Dodecanoyl-ACP (n-C12:0ACP) + H+ + Malonyl-(acyl-carrier protein) => 3-Oxotetradecanoyl-[acyl-carrier protein] + acyl carrier protein + CO2 | cytosol | 2.3.1.41 | (ABE1dfb) or (ABEe79) | -
r_3OAR140: 3-oxoacyl-[acyl-carrier-protein] reductase (n-C14:0) | 3-Oxotetradecanoyl-[acyl-carrier protein] + H+ + NADPH <=> (R)-3-Hydroxytetradecanoyl-[acyl-carrier protein] + NADP+ | cytosol | 1.1.1.100 | ABEe74 | -
r_3HAD140: 3-hydroxyacyl-[acyl-carrier-protein] dehydratase (n-C14:0) | (R)-3-Hydroxytetradecanoyl-[acyl-carrier protein] => H2O + trans-Tetradec-2-enoyl-[acyl-carrier protein] | cytosol | 4.2.1.61 | (ABEc9d) or (ABE265) | -
r_EAR140X: enoyl-[acyl-carrier-protein] reductase (NADH) (n-C14:0) | H+ + NADH + trans-Tetradec-2-enoyl-[acyl-carrier protein] => Myristoyl-ACP (n-C14:0ACP) + NAD+ | cytosol | 1.3.1.9 | ABE10e7 | -
r_3OAS160: 3-oxoacyl-[acyl-carrier-protein] synthase (n-C16:0) | H+ + Malonyl-(acyl-carrier protein) + Myristoyl-ACP (n-C14:0ACP) => 3-Oxohexadecanoyl-[acyl-carrier protein] + acyl carrier protein + CO2 | cytosol | 2.3.1.41 | (ABE1dfb) or (ABEe79) | -
r_3OAR160: 3-oxoacyl-[acyl-carrier-protein] reductase (n-C16:0) | 3-Oxohexadecanoyl-[acyl-carrier protein] + H+ + NADPH <=> R-3-hydroxypalmitoyl-[acyl-carrier protein] + NADP+ | cytosol | 1.1.1.100 | ABEe74 | -
r_3HAD160: 3-hydroxyacyl-[acyl-carrier-protein] dehydratase (n-C16:0) | R-3-hydroxypalmitoyl-[acyl-carrier protein] => H2O + trans-Hexadec-2-enoyl-[acyl-carrier protein] | cytosol | 4.2.1.61 | (ABEc9d) or (ABE265) | -
r_EAR160X: enoyl-[acyl-carrier-protein] reductase (NADH) (n-C16:0) | H+ + NADH + trans-Hexadec-2-enoyl-[acyl-carrier protein] => NAD+ + Palmitoyl-ACP (n-C16:0ACP) | cytosol | 1.3.1.9 | ABE10e7 | -
r_3OAS180: 3-oxoacyl-[acyl-carrier-protein] synthase (n-C18:0) | H+ + Malonyl-(acyl-carrier protein) + Palmitoyl-ACP (n-C16:0ACP) => 3-Oxooctadecanoyl-[acyl-carrier protein] + acyl carrier protein + CO2 | cytosol | 2.3.1.41 | (ABEe79) or (ABE1dfb) | -
r_3OAR180: 3-oxoacyl-[acyl-carrier-protein] reductase (n-C18:0) | 3-Oxooctadecanoyl-[acyl-carrier protein] + H+ + NADPH <=> (R)-3-Hydroxyoctadecanoyl-[acyl-carrier protein] + NADP+ | cytosol | 1.1.1.100 | ABEe74 | -
r_3HAD180: 3-hydroxyacyl-[acyl-carrier-protein] dehydratase (n-C18:0) | (R)-3-Hydroxyoctadecanoyl-[acyl-carrier protein] => H2O + trans-octadec-2-enoyl-[acyl-carrier protein] | cytosol | 4.2.1.61 | (ABEc9d) or (ABE265) | -
r_EAR180X: enoyl-[acyl-carrier-protein] reductase (NADH) (n-C18:0) | H+ + NADH + trans-octadec-2-enoyl-[acyl-carrier protein] => NAD+ + Octadecanoyl-ACP (n-C18:0ACP) | cytosol | 1.3.1.9 | ABE10e7 | -
r_EAR180Y: enoyl-[acyl-carrier-protein] reductase (NADPH) (n-C18:0) | H+ + NADPH + trans-octadec-2-enoyl-[acyl-carrier protein] => NADP+ + Octadecanoyl-ACP (n-C18:0ACP) | cytosol | 1.3.1.10 | ABE10e7 | -
r_AACPS1: acyl-[acyl-carrier-protein] synthetase (n-C14:0) | acyl carrier protein + ATP + tetradecanoate (n-C14:0) => AMP + Myristoyl-ACP (n-C14:0ACP) + Diphosphate | cytosol | 6.2.1.20 | ABE2456 and ABEe77 | -
r_FA140ACPHI: fatty-acyl-ACP hydrolase | H2O + Myristoyl-ACP (n-C14:0ACP) => acyl carrier protein + H+ + tetradecanoate (n-C14:0) | cytosol | 3.1.2.14 | ABE57c | -
r_AACPS2: acyl-[acyl-carrier-protein] synthetase  (n-C14:1) | acyl carrier protein + ATP + tetradecenoate (n-C14:1) => AMP + Diphosphate + cis-tetradec-7-enoyl-[acyl-carrier protein] (n-C14:1) | cytosol | 6.2.1.20 | ABE2456 and ABEe77 | -
r_3OAS161: 3-oxoacyl-[acyl-carrier-protein] synthase (n-C16:1) | H+ + Malonyl-(acyl-carrier protein) + cis-tetradec-7-enoyl-[acyl-carrier protein] (n-C14:1) => 3-oxo-cis-palm-9-eoyl-[acyl-carrier protein] + acyl carrier protein + CO2 | cytosol | 2.3.1.41 | ABE1dfb | -
r_3OAR161: 3-oxoacyl-[acyl-carrier-protein] reductase (n-C16:1) | 3-oxo-cis-palm-9-eoyl-[acyl-carrier protein] + H+ + NADPH => (R)-3-hydroxy-cis-palm-9-eoyl-[acyl-carrier protein] + NADP+ | cytosol | 1.1.1.100 | ABEe74 | -
r_3HAD161: 3-hydroxyacyl-[acyl-carrier-protein] dehydratase (n-C16:1) | (R)-3-hydroxy-cis-palm-9-eoyl-[acyl-carrier protein] => H2O + trans-3-cis-9-palmitoleoyl-[acyl-carrier protein] | cytosol | 4.2.1.61 | (ABEc9d) or (ABE265) | -
r_EAR161X: enoyl-[acyl-carrier-protein] reductase (NADH) (n-C16:1) | H+ + NADH + trans-3-cis-9-palmitoleoyl-[acyl-carrier protein] => cis-hexadec-9-enoyl-[acyl-carrier protein] (n-C16:1) + NAD+ | cytosol | 1.3.1.9 | ABE10e7 | -
r_3OAS181: 3-oxoacyl-[acyl-carrier-protein] synthase (n-C18:1) | H+ + cis-hexadec-9-enoyl-[acyl-carrier protein] (n-C16:1) + Malonyl-(acyl-carrier protein) => 3-oxo-cis-vacc-11-enoyl-[acyl-carrier protein] + acyl carrier protein + CO2 | cytosol | 2.3.1.41 | ABEe79 | -
r_3OAR181: 3-oxoacyl-[acyl-carrier-protein] reductase (n-C18:1) | 3-oxo-cis-vacc-11-enoyl-[acyl-carrier protein] + H+ + NADPH => (R)-3-hydroxy-cis-vacc-11-enoyl-[acyl-carrier protein] + NADP+ | cytosol | 1.1.1.100 | ABEe74 | -
r_3HAD181: 3-hydroxyacyl-[acyl-carrier-protein] dehydratase (n-C18:1) | (R)-3-hydroxy-cis-vacc-11-enoyl-[acyl-carrier protein] => H2O + trans-3-cis-11-vacceoyl-[acyl-carrier protein] | cytosol | 4.2.1.61 | (ABE265) or (ABEc9d) | -
r_EAR181X: enoyl-[acyl-carrier-protein] reductase (NADH) (n-C18:1) | H+ + NADH + trans-3-cis-11-vacceoyl-[acyl-carrier protein] => NAD+ + cis-octadec-11-enoyl-(acyl-carrier protein) (n-C18:1) | cytosol | 1.3.1.9 | ABE10e7 | -
r_EAR181Y: enoyl-[acyl-carrier-protein] reductase (NADPH) (n-C18:1) | H+ + NADPH + trans-3-cis-11-vacceoyl-[acyl-carrier protein] => NADP+ + cis-octadec-11-enoyl-(acyl-carrier protein) (n-C18:1) | cytosol | 1.3.1.10 | ABE10e7 | -
r_AACPS3: acyl-[acyl-carrier-protein] synthetase  (n-C16:0) | acyl carrier protein + ATP + Hexadecanoate (n-C16:0) => AMP + Palmitoyl-ACP (n-C16:0ACP) + Diphosphate | cytosol | 6.2.1.20 | ABE2456 and ABEe77 | -
r_FA160ACPHI: fatty-acyl-ACP hydrolase | H2O + Palmitoyl-ACP (n-C16:0ACP) => acyl carrier protein + H+ + Hexadecanoate (n-C16:0) | cytosol | 3.1.2.14 | ABE57c | -
r_AACPS4: acyl-[acyl-carrier-protein] synthetase  (n-C16:1) | acyl carrier protein + ATP + Hexadecenoate (n-C16:1) => AMP + cis-hexadec-9-enoyl-[acyl-carrier protein] (n-C16:1) + Diphosphate | cytosol | 6.2.1.20 | ABE2456 and ABEe77 | -
r_FA161ACPHI: fatty-acyl-ACP hydrolase | H2O + cis-hexadec-9-enoyl-[acyl-carrier protein] (n-C16:1) => acyl carrier protein + H+ + Hexadecenoate (n-C16:1) | cytosol | 3.1.2.14 | ABE57c | -
r_AACPS5: acyl-[acyl-carrier-protein] synthetase  (n-C18:1) | acyl carrier protein + ATP + octadecenoate (n-C18:1) => AMP + cis-octadec-11-enoyl-(acyl-carrier protein) (n-C18:1) + Diphosphate | cytosol | 6.2.1.20 | ABE2456 and ABEe77 | -
r_AACPS6: acyl-[acyl-carrier-protein] synthetase  (n-C18:0) | acyl carrier protein + ATP + octadecanoate (n-C18:0) => AMP + Octadecanoyl-ACP (n-C18:0ACP) + Diphosphate | cytosol | 6.2.1.20 | ABE2456 and ABEe77 | -
r_AACPS7: acyl-[acyl-carrier-protein] synthetase  (n-C12:0) | acyl carrier protein + ATP + Dodecanoate (n-C12:0) => AMP + Dodecanoyl-ACP (n-C12:0ACP) + Diphosphate | cytosol | 6.2.1.20 | ABE2456 and ABEe77 | -
r_FA120ACPHI: fatty-acyl-ACP hydrolase | Dodecanoyl-ACP (n-C12:0ACP) + H2O => acyl carrier protein + Dodecanoate (n-C12:0) + H+ | cytosol | 3.1.2.14 | ABE57c | -
r_AACPS8: acyl-[acyl-carrier-protein] synthetase  (n-C10:0) | acyl carrier protein + ATP + Decanoate (n-C10:0) => AMP + Decanoyl-ACP (n-C10:0ACP) + Diphosphate | cytosol | 6.2.1.20 | ABE2456 and ABEe77 | -
r_FA100ACPHI: fatty-acyl-ACP hydrolase | Decanoyl-ACP (n-C10:0ACP) + H2O => acyl carrier protein + Decanoate (n-C10:0) + H+ | cytosol | 3.1.2.14 | ABE57c | -
r_AACPS9: acyl-[acyl-carrier-protein] synthetase  (n-C8:0) | acyl carrier protein + ATP + octanoate (n-C8:0) => AMP + Octanoyl-ACP (n-C8:0ACP) + Diphosphate | cytosol | 6.2.1.20 | ABE2456 and ABEe77 | -
r_FA80ACPHI: fatty-acyl-ACP hydrolase | H2O + Octanoyl-ACP (n-C8:0ACP) => acyl carrier protein + H+ + octanoate (n-C8:0) | cytosol | 3.1.2.14 | ABE57c | -
r_EAR161Y: enoyl-[acyl-carrier-protein] reductase (NADPH) (n-C16:1) | H+ + NADPH + trans-3-cis-9-palmitoleoyl-[acyl-carrier protein] => cis-hexadec-9-enoyl-[acyl-carrier protein] (n-C16:1) + NADP+ | cytosol | 1.3.1.10 | ABE10e7 | -
r_FA141ACPHI: fatty-acyl-ACP hydrolase | H2O + cis-tetradec-7-enoyl-[acyl-carrier protein] (n-C14:1) => acyl carrier protein + H+ + tetradecenoate (n-C14:1) | cytosol | 3.1.2.14 | ABE57c | -
r_EAR160Y: enoyl-[acyl-carrier-protein] reductase (NADPH) (n-C16:0) | H+ + NADPH + trans-Hexadec-2-enoyl-[acyl-carrier protein] => NADP+ + Palmitoyl-ACP (n-C16:0ACP) | cytosol | 1.3.1.10 | ABE10e7 | -
r_EAR140Y: enoyl-[acyl-carrier-protein] reductase (NADPH) (n-C14:0) | H+ + NADPH + trans-Tetradec-2-enoyl-[acyl-carrier protein] => Myristoyl-ACP (n-C14:0ACP) + NADP+ | cytosol | 1.3.1.10 | ABE10e7 | -
r_EAR120Y: enoyl-[acyl-carrier-protein] reductase (NADPH) (n-C12:0) | H+ + NADPH + trans-Dodec-2-enoyl-[acyl-carrier protein] => Dodecanoyl-ACP (n-C12:0ACP) + NADP+ | cytosol | 1.3.1.10 | ABE10e7 | -
r_EAR100Y: enoyl-[acyl-carrier-protein] reductase (NADPH) (n-C10:0) | H+ + NADPH + trans-Dec-2-enoyl-[acyl-carrier protein] => Decanoyl-ACP (n-C10:0ACP) + NADP+ | cytosol | 1.3.1.10 | ABE10e7 | -
r_T2DECAI: trans-2-decenoyl-ACP isomerase | trans-Dec-2-enoyl-[acyl-carrier protein] <=> cis-dec-3-enoyl-[acyl-carrier protein] (n-C10:1) | cytosol | - | ABEc9d | -
r_3OAS121: 3-oxoacyl-[acyl-carrier-protein] synthase (n-C12:1) | cis-dec-3-enoyl-[acyl-carrier protein] (n-C10:1) + H+ + Malonyl-(acyl-carrier protein) => 3-oxo-cis-dodec-5-enoyl-[acyl-carrier protein] + acyl carrier protein + CO2 | cytosol | 2.3.1.41 | ABE1dfb | -
r_3OAR121: 3-oxoacyl-[acyl-carrier-protein] reductase (n-C12:1) | 3-oxo-cis-dodec-5-enoyl-[acyl-carrier protein] + H+ + NADPH => (R)-3-hydroxy-cis-dodec-5-enoyl-[acyl-carrier protein] + NADP+ | cytosol | 1.1.1.100 | ABEe74 | -
r_3HAD121: 3-hydroxyacyl-[acyl-carrier-protein] dehydratase (n-C12:1) | (R)-3-hydroxy-cis-dodec-5-enoyl-[acyl-carrier protein] => H2O + trans-3-cis-5-dodecenoyl-[acyl-carrier protein] | cytosol | 4.2.1.61 | (ABEc9d) or (ABE265) | -
r_EAR121X: enoyl-[acyl-carrier-protein] reductase (NADH) (n-C12:1) | H+ + NADH + trans-3-cis-5-dodecenoyl-[acyl-carrier protein] => cis-dodec-5-enoyl-[acyl-carrier protein] (n-C12:1) + NAD+ | cytosol | 1.3.1.9 | ABE10e7 | -
r_3OAS141: 3-oxoacyl-[acyl-carrier-protein] synthase (n-C14:1) | cis-dodec-5-enoyl-[acyl-carrier protein] (n-C12:1) + H+ + Malonyl-(acyl-carrier protein) => 3-oxo-cis-myristol-7-eoyl-[acyl-carrier protein] + acyl carrier protein + CO2 | cytosol | 2.3.1.41 | ABE1dfb | -
r_3OAR141: 3-oxoacyl-[acyl-carrier-protein] reductase (n-C14:1) | 3-oxo-cis-myristol-7-eoyl-[acyl-carrier protein] + H+ + NADPH => (R)-3-hydroxy-cis-myristol-7-eoyl-[acyl-carrier protein] + NADP+ | cytosol | 1.1.1.100 | ABEe74 | -
r_3HAD141: 3-hydroxyacyl-[acyl-carrier-protein] dehydratase (n-C14:1) | (R)-3-hydroxy-cis-myristol-7-eoyl-[acyl-carrier protein] => H2O + trans-3-cis-7-myristoleoyl-[acyl-carrier protein] | cytosol | 4.2.1.61 | (ABEc9d) or (ABE265) | -
r_EAR141X: enoyl-[acyl-carrier-protein] reductase (NADH) (n-C14:1) | H+ + NADH + trans-3-cis-7-myristoleoyl-[acyl-carrier protein] => NAD+ + cis-tetradec-7-enoyl-[acyl-carrier protein] (n-C14:1) | cytosol | 1.3.1.9 | ABE10e7 | -
r_EAR141Y: enoyl-[acyl-carrier-protein] reductase (NADPH) (n-C14:1) | H+ + NADPH + trans-3-cis-7-myristoleoyl-[acyl-carrier protein] => NADP+ + cis-tetradec-7-enoyl-[acyl-carrier protein] (n-C14:1) | cytosol | 1.3.1.10 | ABE10e7 | -
r_EAR121Y: enoyl-[acyl-carrier-protein] reductase (NADPH) (n-C12:1) | H+ + NADPH + trans-3-cis-5-dodecenoyl-[acyl-carrier protein] => cis-dodec-5-enoyl-[acyl-carrier protein] (n-C12:1) + NADP+ | cytosol | 1.3.1.10 | ABE10e7 | -
r_EAR80Y: enoyl-[acyl-carrier-protein] reductase (NADPH) (n-C8:0) | H+ + NADPH + trans-Oct-2-enoyl-[acyl-carrier protein] => NADP+ + Octanoyl-ACP (n-C8:0ACP) | cytosol | 1.3.1.10 | ABE10e7 | -
r_EAR60Y: enoyl-[acyl-carrier-protein] reductase (NADPH) (n-C6:0) | H+ + NADPH + trans-Hex-2-enoyl-[acyl-carrier protein] => Hexanoyl-ACP (n-C6:0ACP) + NADP+ | cytosol | 1.3.1.10 | ABE10e7 | -
r_EAR40Y: enoyl-[acyl-carrier-protein] reductase (NADPH) (n-C4:0) | But-2-enoyl-[acyl-carrier protein] + H+ + NADPH => Butyryl-ACP (n-C4:0ACP) + NADP+ | cytosol | 1.3.1.10 | ABE10e7 | -
r_ALAALAR: D-alanine-D-alanine ligase (reversible) | 2 D-Alanine + ATP <=> ADP + D-Alanyl-D-alanine + H+ + Phosphate | cytosol | 6.3.2.4 | (ABE51d) or (ABE146) | -
r_UGMDDS: UDP-N-acetylmuramoyl-L-alanyl-D-glutamyl-meso-2,6-diaminopimeloyl-D-alanyl-D-alanine synthetase | D-Alanyl-D-alanine + ATP + UDP-N-acetylmuramoyl-L-alanyl-D-gamma-glutamyl-meso-2,6-diaminopimelate => ADP + H+ + Phosphate + UDP-N-acetylmuramoyl-L-alanyl-D-glutamyl-meso-2,6-diaminopimeloyl-D-alanyl-D-alanine | cytosol | 6.3.2.15 | ABE139 | -
r_PAPPT3: phospho-N-acetylmuramoyl-pentapeptide-transferase (meso-2,6-diaminopimelate) | Undecaprenyl phosphate + UDP-N-acetylmuramoyl-L-alanyl-D-glutamyl-meso-2,6-diaminopimeloyl-D-alanyl-D-alanine => Undecaprenyl-diphospho-N-acetylmuramoyl-L-alanyl-D-glutamyl-meso-2,6-diaminopimeloyl-D-alanyl-D-alanine + UMP | cytosol | 2.7.8.13 | ABE13c | -
r_UAGPT3: UDP-N-acetylglucosamine-N-acetylmuramyl-(pentapeptide)pyrophosphoryl-undecaprenol N-acetylglucosamine transferase | UDP-N-acetyl-D-glucosamine + Undecaprenyl-diphospho-N-acetylmuramoyl-L-alanyl-D-glutamyl-meso-2,6-diaminopimeloyl-D-alanyl-D-alanine => H+ + Undecaprenyl-diphospho-N-acetylmuramoyl-(N-acetylglucosamine)-L-ala-D-glu-meso-2,6-diaminopimeloyl-D-ala-D-ala + UDP | cytosol | - | ABE142 | -
r_FACOAL100T2PP: fatty-acid-CoA ligase (decanoate transport via vectoral Co-A coupling) | ATP [cytosol] + CoA [cytosol] + Decanoate (n-C10:0) [periplasm] + H+ [periplasm] => AMP [cytosol] + Decanoyl-CoA (n-C10:0CoA) [cytosol] + H+ [cytosol] + Diphosphate [cytosol] | several | 6.2.1.3 | (ABE1775) or (ABE162c) | -
r_FACOAE100: fatty-acid-CoA thioesterase (decanoate) | Decanoyl-CoA (n-C10:0CoA) + H2O => CoA + Decanoate (n-C10:0) + H+ | cytosol | - | ABE61e | -
r_FACOAL120T2PP: fatty-acid-CoA ligase (dodecanoate transport via vectoral Co-A coupling) | ATP [cytosol] + CoA [cytosol] + Dodecanoate (n-C12:0) [periplasm] + H+ [periplasm] => AMP [cytosol] + Dodecanoyl-CoA (n-C12:0CoA) [cytosol] + H+ [cytosol] + Diphosphate [cytosol] | several | 6.2.1.3 | (ABE162c) or (ABE1775) | -
r_FACOAE120: fatty-acid-CoA thioesterase (dodecanoate) | Dodecanoyl-CoA (n-C12:0CoA) + H2O => CoA + Dodecanoate (n-C12:0) + H+ | cytosol | - | ABE61e | -
r_FACOAL140T2PP: fatty-acid-CoA ligase (tetradecanoate transport via vectoral Co-A coupling) | ATP [cytosol] + CoA [cytosol] + H+ [periplasm] + tetradecanoate (n-C14:0) [periplasm] => AMP [cytosol] + H+ [cytosol] + Diphosphate [cytosol] + Tetradecanoyl-CoA (n-C14:0CoA) [cytosol] | several | 6.2.1.3 | (ABE1775) or (ABE162c) | -
r_FACOAE140: fatty-acid-CoA thioesterase (tetradecanoate) | H2O + Tetradecanoyl-CoA (n-C14:0CoA) => CoA + H+ + tetradecanoate (n-C14:0) | cytosol | - | ABE61e | -
r_FACOAL141T2PP: fatty-acid-CoA ligase (tetradecenoate transport via vectoral Co-A coupling) | ATP [cytosol] + CoA [cytosol] + H+ [periplasm] + tetradecenoate (n-C14:1) [periplasm] => AMP [cytosol] + H+ [cytosol] + Diphosphate [cytosol] + Tetradecenoyl-CoA (n-C14:1CoA) [cytosol] | several | 6.2.1.3 | (ABE162c) or (ABE1775) | -
r_FACOAE141: fatty-acid-CoA thioesterase (tetradecenoate) | H2O + Tetradecenoyl-CoA (n-C14:1CoA) => CoA + H+ + tetradecenoate (n-C14:1) | cytosol | - | ABE61e | -
r_FACOAL160T2PP: fatty-acid-CoA ligase (hexadecanoate transport via vectoral Co-A coupling) | ATP [cytosol] + CoA [cytosol] + H+ [periplasm] + Hexadecanoate (n-C16:0) [periplasm] => AMP [cytosol] + H+ [cytosol] + Palmitoyl-CoA (n-C16:0CoA) [cytosol] + Diphosphate [cytosol] | several | 6.2.1.3 | (ABE162c) or (ABE1775) | -
r_FACOAE160: fatty-acid-CoA thioesterase (hexadecanoate) | H2O + Palmitoyl-CoA (n-C16:0CoA) => CoA + H+ + Hexadecanoate (n-C16:0) | cytosol | - | ABE61e | -
r_FACOAL161T2PP: fatty-acid-CoA ligase (hexadecenoate transport via vectoral Co-A coupling) | ATP [cytosol] + CoA [cytosol] + H+ [periplasm] + Hexadecenoate (n-C16:1) [periplasm] => AMP [cytosol] + H+ [cytosol] + Hexadecenoyl-CoA (n-C16:1CoA) [cytosol] + Diphosphate [cytosol] | several | 6.2.1.3 | (ABE1775) or (ABE162c) | -
r_FACOAE161: fatty-acid-CoA thioesterase (hexadecenoate) | H2O + Hexadecenoyl-CoA (n-C16:1CoA) => CoA + H+ + Hexadecenoate (n-C16:1) | cytosol | - | ABE61e | -
r_FACOAL180T2PP: fatty-acid-CoA ligase (octadecanoate transport via vectoral Co-A coupling) | ATP [cytosol] + CoA [cytosol] + H+ [periplasm] + octadecanoate (n-C18:0) [periplasm] => AMP [cytosol] + H+ [cytosol] + Diphosphate [cytosol] + Stearoyl-CoA (n-C18:0CoA) [cytosol] | several | 6.2.1.3 | (ABE1775) or (ABE162c) | -
r_FACOAE180: fatty-acid-CoA thioesterase (octadecanoate) | H2O + Stearoyl-CoA (n-C18:0CoA) => CoA + H+ + octadecanoate (n-C18:0) | cytosol | - | ABE61e | -
r_FACOAL181T2PP: fatty-acid-CoA ligase (octadecenoate transport via vectoral Co-A coupling) | ATP [cytosol] + CoA [cytosol] + H+ [periplasm] + octadecenoate (n-C18:1) [periplasm] => AMP [cytosol] + H+ [cytosol] + Octadecenoyl-CoA (n-C18:1CoA) [cytosol] + Diphosphate [cytosol] | several | 6.2.1.3 | (ABE1775) or (ABE162c) | -
r_FACOAE181: fatty-acid-CoA thioesterase (octadecenoate) | H2O + Octadecenoyl-CoA (n-C18:1CoA) => CoA + H+ + octadecenoate (n-C18:1) | cytosol | - | ABE61e | -
r_FACOAL60T2PP: fatty-acid-CoA ligase (hexanoate transport via vectoral Co-A coupling) | ATP [cytosol] + CoA [cytosol] + H+ [periplasm] + Hexanoate (n-C6:0) [periplasm] => AMP [cytosol] + H+ [cytosol] + Hexanoyl-CoA (n-C6:0CoA) [cytosol] + Diphosphate [cytosol] | several | 6.2.1.3 | (ABE1775) or (ABE162c) | -
r_FACOAE60: fatty-acid-CoA thioesterase (hexanoate) | H2O + Hexanoyl-CoA (n-C6:0CoA) => CoA + H+ + Hexanoate (n-C6:0) | cytosol | - | ABE61e | -
r_FACOAL80T2PP: fatty-acid-CoA ligase (octanoate transport via vectoral Co-A coupling) | ATP [cytosol] + CoA [cytosol] + H+ [periplasm] + octanoate (n-C8:0) [periplasm] => AMP [cytosol] + H+ [cytosol] + Octanoyl-CoA (n-C8:0CoA) [cytosol] + Diphosphate [cytosol] | several | 6.2.1.3 | (ABE1775) or (ABE162c) | -
r_FACOAE80: fatty-acid-CoA thioesterase (octanoate) | H2O + Octanoyl-CoA (n-C8:0CoA) => CoA + H+ + octanoate (n-C8:0) | cytosol | - | ABE61e | -
r_G1PACT: glucosamine-1-phosphate N-acetyltransferase | Acetyl-CoA + D-Glucosamine 1-phosphate => N-Acetyl-D-glucosamine 1-phosphate + CoA + H+ | cytosol | 2.3.1.157 | ABE2fA9 | -
r_UAGDP: UDP-N-acetylglucosamine diphosphorylase | N-Acetyl-D-glucosamine 1-phosphate + H+ + UTP => Diphosphate + UDP-N-acetyl-D-glucosamine | cytosol | 2.7.7.23 | ABE2fA9 | -
r_ACGAMT: UDP-N-acetylglucosamine:undecaprenylphosphate N-acetylglucosamine -1-phosphate transferase | UDP-N-acetyl-D-glucosamine + Undecaprenyl phosphate => UMP + Undecaprenyl diphospho N-acetyl-glucosamine | cytosol | - | ABE304e | -
r_ACMAMUT: UDP-N-acetyl-D-mannosaminuronic acid transferase | UDP-N-acetyl-D-mannosaminouronate + Undecaprenyl diphospho N-acetyl-glucosamine => H+ + UDP + Undecaprenyl-diphospho-N-acetylglucosamine-N-acetylmannosaminuronate | cytosol | - | ABE306A | -
r_AADDGT: dTDP-N-4-acetamido-4,6-dideoxy-D-galactose transferase | dTDP-4-acetamido-4,6-dideoxy-D-galactose + Undecaprenyl-diphospho-N-acetylglucosamine-N-acetylmannosaminuronate => dTDP + H+ + Undecaprenyl-diphospho N-acetylglucosamine-N-acetylmannosaminuronate-N-acetamido-4,6-dideoxy-D-galactose | cytosol | - | ABH7102 | -
r_UAGCVT: UDP-N-acetylglucosamine 1-carboxyvinyltransferase | Phosphoenolpyruvate + UDP-N-acetyl-D-glucosamine => Phosphate + UDP-N-acetyl-3-O-(1-carboxyvinyl)-D-glucosamine | cytosol | 2.5.1.7 | ABE28ef | -
r_UAPGR: UDP-N-acetylenolpyruvoylglucosamine reductase | H+ + NADPH + UDP-N-acetyl-3-O-(1-carboxyvinyl)-D-glucosamine => NADP+ + UDP-N-acetylmuramate | cytosol | 1.1.1.158 | ABE32c7 | -
r_UAMAS: UDP-N-acetylmuramoyl-L-alanine synthetase | L-Alanine + ATP + UDP-N-acetylmuramate => ADP + H+ + Phosphate + UDP-N-acetylmuramoyl-L-alanine | cytosol | 6.3.2.8 | ABE144 | -
r_UAMAGS: UDP-N-acetylmuramoyl-L-alanyl-D-glutamate synthetase | ATP + D-Glutamate + UDP-N-acetylmuramoyl-L-alanine => ADP + H+ + Phosphate + UDP-N-acetylmuramoyl-L-alanyl-D-glutamate | cytosol | 6.3.2.9 | ABE13e | -
r_UAAGDS: UDP-N-acetylmuramoyl-L-alanyl-D-glutamyl-meso-2,6-diaminopimelate synthetase | meso-2,6-Diaminoheptanedioate + ATP + UDP-N-acetylmuramoyl-L-alanyl-D-glutamate => ADP + H+ + Phosphate + UDP-N-acetylmuramoyl-L-alanyl-D-gamma-glutamyl-meso-2,6-diaminopimelate | cytosol | 6.3.2.13 | ABE137 | -
r_G1PTT: glucose-1-phosphate thymidylyltransferase | dTTP + D-Glucose 1-phosphate + H+ => dTDPglucose + Diphosphate | cytosol | 2.7.7.24 | (ABE305b) or (ABE305b) | -
r_TDPGDH: dTDPglucose 4,6-dehydratase | dTDPglucose => dTDP-4-dehydro-6-deoxy-D-glucose + H2O | cytosol | 4.2.1.46 | (ABE3058) or (ABE1a6e) | -
r_TDPAGTA: dTDP-4-amino-4,6-dideoxy-D-glucose transaminase | dTDP-4-dehydro-6-deoxy-D-glucose + L-Glutamate => 2-Oxoglutarate + dTDP-4-amino-4,6-dideoxy-D-galactose | cytosol | 2.6.1.33 | ABE3060 | -
r_TDPADGAT: dTDP-4-amino-4,6-dideoxy-D-glucose acetyltransferase | Acetyl-CoA + dTDP-4-amino-4,6-dideoxy-D-galactose => CoA + dTDP-4-acetamido-4,6-dideoxy-D-galactose + H+ | cytosol | - | ABE305e | -
r_TDPDRE: dTDP-4-dehydrorhamnose 3,5-epimerase | dTDP-4-dehydro-6-deoxy-D-glucose => dTDP-4-dehydro-6-deoxy-L-mannose | cytosol | 5.1.3.13 | ABE1A67 | -
r_TDPDRR: dTDP-4-dehydrorhamnose reductase | dTDP-4-dehydro-6-deoxy-L-mannose + H+ + NADPH => dTDP-L-rhamnose + NADP+ | cytosol | 1.1.1.133 | ABE1A6c | -
r_GALUI: UTP-glucose-1-phosphate uridylyltransferase (irreversible) | D-Glucose 1-phosphate + H+ + UTP => Diphosphate + UDPglucose | cytosol | 2.7.7.9 | ABE1036 | -
r_UDPGD: UDPglucose 6-dehydrogenase | H2O + 2 NAD+ + UDPglucose => 3 H+ + 2 NADH + UDP-D-glucuronate | cytosol | 1.1.1.22 | ABE1A4e | -
r_GDPMNP: GDP-mannose phyrophosphatase | GDP-D-mannose + H2O => GMP + 2 H+ + D-Mannose 1-phosphate | cytosol | - | ABE1fbb | -
r_GF6PTA: glutamine-fructose-6-phosphate transaminase | D-Fructose 6-phosphate + L-Glutamine => D-Glucosamine 6-phosphate + L-Glutamate | cytosol | 2.6.1.16 | ABE2fA6 | -
r_PGAMT: phosphoglucosamine mutase | D-Glucosamine 1-phosphate <=> D-Glucosamine 6-phosphate | cytosol | 5.4.2.10 | ABE28c7 | -
r_GLUR: glutamate racemase | D-Glutamate <=> L-Glutamate | cytosol | 5.1.1.3 | ABE32bd | -
r_MI1PP: myo-inositol 1-phosphatase | H2O + 1D-myo-Inositol 1-phosphate => myo-Inositol + Phosphate | cytosol | 3.1.3.25 | ABE2091 | -
r_UACMAMO: UDP-N-acetyl-D-mannosamine oxidoreductase | H2O + 2 NAD+ + UDP-N-acetyl-D-mannosamine => 3 H+ + 2 NADH + UDP-N-acetyl-D-mannosaminouronate | cytosol | - | ABE3056 | -
r_UDCPDP: undecaprenyl-diphosphatase | H2O + Undecaprenyl diphosphate => H+ + Phosphate + Undecaprenyl phosphate | cytosol | 3.6.1.27 | (ABE2732) or (ABE10c6) or (ABEb31) | -
r_UDCPDPPP: undecaprenyl-diphosphatase (periplasm) | H2O + Undecaprenyl diphosphate => H+ + Phosphate + Undecaprenyl phosphate | periplasm | 3.6.1.27 | (ABEb31) or (ABE10c6) or (ABE2732) | -